# Metabolic pathways - Prevotella heparinolytica (part 2 of 5)
KEGG pathway bhf01100
Organism: Prevotella heparinolytica (Prokaryotes > Bacteria > Bacteroidota > Bacteroides)
Genes are placed on KEGG's reference pathway by orthology. The organism may not use every step.

## Coenzyme A biosynthesis, pantothenate => CoA (module M00120, complete in this genome)
3. (R)-4'-Phosphopantothenoyl-L-cysteine <=> Pantetheine 4'-phosphate. (R)-4'-Phosphopantothenoyl-L-cysteine <=> Pantetheine 4'-phosphate + CO2 (R03269, EC 4.1.1.36). Catalysed by phosphopantothenoylcysteine decarboxylase / phosphopantothenate---cysteine ligase: coaBC.
4. Pantetheine 4'-phosphate <=> Dephospho-CoA. ATP + Pantetheine 4'-phosphate <=> Diphosphate + Dephospho-CoA (R03035, EC 2.7.7.3). Catalysed by pantetheine-phosphate adenylyltransferase: C3V43_08845.
5. Dephospho-CoA <=> CoA. ATP + Dephospho-CoA <=> ADP + CoA (R00130, EC 2.7.1.24). Catalysed by dephospho-CoA kinase: C3V43_02265.

## Biotin biosynthesis, pimeloyl-ACP/CoA => biotin (module M00123, complete in this genome)
1. Pimeloyl-[acyl-carrier protein] <=> 8-Amino-7-oxononanoate. Pimeloyl-[acyl-carrier protein] + L-Alanine <=> 8-Amino-7-oxononanoate + Acyl-carrier protein + CO2 (R10124, EC 2.3.1.47). Catalysed by 8-amino-7-oxononanoate synthase: C3V43_02485, C3V43_03605.
2. New starting compound: Pimeloyl-CoA <=> 8-Amino-7-oxononanoate. Pimeloyl-CoA + L-Alanine <=> 8-Amino-7-oxononanoate + CoA + CO2 (R03210, EC 2.3.1.47). Catalysed by 8-amino-7-oxononanoate synthase: C3V43_02485, C3V43_03605.
3. 8-Amino-7-oxononanoate <=> 7,8-Diaminononanoate. S-Adenosyl-L-methionine + 8-Amino-7-oxononanoate <=> S-Adenosyl-4-methylthio-2-oxobutanoate + 7,8-Diaminononanoate (R03231, EC 2.6.1.62). Catalysed by adenosylmethionine---8-amino-7-oxononanoate aminotransferase: C3V43_02490.
4. 7,8-Diaminononanoate <=> Dethiobiotin. ATP + 7,8-Diaminononanoate + CO2 <=> ADP + Orthophosphate + Dethiobiotin (R03182, EC 6.3.3.3). Catalysed by dethiobiotin synthetase: C3V43_02470.
5. Dethiobiotin <=> Biotin. Dethiobiotin + Sulfur donor + 2 S-Adenosyl-L-methionine + 2 e- + 2 H+ <=> Biotin + 2 L-Methionine + 2 5'-Deoxyadenosine (R01078, EC 2.8.1.6). Catalysed by biotin synthase: hydE (C3V43_03935).

## Galacturonate degradation, bacteria, galacturonate => pyruvate + glyceraldehyde-3P (module M00631, complete in this genome)
1. D-Galacturonate <=> D-Tagaturonate (R01983, EC 5.3.1.12). Catalysed by glucuronate isomerase: C3V43_03465.
2. D-Tagaturonate <=> D-Altronate. D-Altronate + NAD+ <=> D-Tagaturonate + NADH + H+ (R02555, EC 1.1.1.58). Catalysed by tagaturonate reductase: C3V43_03475.
3. D-Altronate <=> 2-Dehydro-3-deoxy-D-gluconate. D-Altronate <=> 2-Dehydro-3-deoxy-D-gluconate + H2O (R01540, EC 4.2.1.7). Catalysed by altronate hydrolase: C3V43_02605.
4. 2-Dehydro-3-deoxy-D-gluconate <=> 2-Dehydro-3-deoxy-6-phospho-D-gluconate. ATP + 2-Dehydro-3-deoxy-D-gluconate <=> ADP + 2-Dehydro-3-deoxy-6-phospho-D-gluconate (R01541, EC 2.7.1.45). Catalysed by 2-dehydro-3-deoxygluconokinase: C3V43_02615.
5. 2-Dehydro-3-deoxy-6-phospho-D-gluconate <=> Pyruvate + D-Glyceraldehyde 3-phosphate. 2-Dehydro-3-deoxy-6-phospho-D-gluconate <=> D-Glyceraldehyde 3-phosphate + Pyruvate (R05605, EC 4.1.2.14). Catalysed by 2-dehydro-3-deoxyphosphogluconate aldolase / (4S)-4-hydroxy-2-oxoglutarate aldolase: C3V43_02620.

## CMP-KDO biosynthesis, ribulose-5P => CMP-KDO (module M00063, complete in this genome)
1. D-Ribulose 5-phosphate <=> D-Arabinose 5-phosphate. D-Arabinose 5-phosphate <=> D-Ribulose 5-phosphate (R01530, EC 5.3.1.13). Catalysed by arabinose-5-phosphate isomerase: C3V43_08420.
2. D-Arabinose 5-phosphate <=> 3-Deoxy-D-manno-octulosonate 8-phosphate. 3-Deoxy-D-manno-octulosonate 8-phosphate + Orthophosphate <=> Phosphoenolpyruvate + D-Arabinose 5-phosphate + H2O (R03254, EC 2.5.1.55). Catalysed by 2-dehydro-3-deoxyphosphooctonate aldolase (KDO 8-P synthase): C3V43_05420.
3. 3-Deoxy-D-manno-octulosonate 8-phosphate <=> 3-Deoxy-D-manno-octulosonate. 3-Deoxy-D-manno-octulosonate 8-phosphate + H2O <=> 3-Deoxy-D-manno-octulosonate + Orthophosphate (R03350, EC 3.1.3.45). Catalysed by 3-deoxy-D-manno-octulosonate 8-phosphate phosphatase (KDO 8-P phosphatase): C3V43_01605.
4. 3-Deoxy-D-manno-octulosonate <=> CMP-3-deoxy-D-manno-octulosonate. CTP + 3-Deoxy-D-manno-octulosonate <=> Diphosphate + CMP-3-deoxy-D-manno-octulosonate (R03351, EC 2.7.7.38). Catalysed by 3-deoxy-manno-octulosonate cytidylyltransferase (CMP-KDO synthetase): kdsB (C3V43_04385).

## Histidine degradation, histidine => N-formiminoglutamate => glutamate (module M00045, complete in this genome)
1. L-Histidine <=> Urocanate. L-Histidine <=> Urocanate + Ammonia (R01168, EC 4.3.1.3). Catalysed by histidine ammonia-lyase: hutH (C3V43_06975).
2. Urocanate <=> 4-Imidazolone-5-propanoate. 4-Imidazolone-5-propanoate <=> Urocanate + H2O (R02914, EC 4.2.1.49). Catalysed by urocanate hydratase: C3V43_06995.
3. 4-Imidazolone-5-propanoate <=> N-Formimino-L-glutamate. 4-Imidazolone-5-propanoate + H2O <=> N-Formimino-L-glutamate (R02288, EC 3.5.2.7). Catalysed by imidazolonepropionase: C3V43_06985.
4. N-Formimino-L-glutamate <=> N-Formyl-L-glutamate. Reaction R02286. No gene is listed for this step.
5. N-Formyl-L-glutamate <=> L-Glutamate. Reaction R00525. No gene is listed for this step.
* Alternative to steps 4-5: N-Formimino-L-glutamate <=> L-Glutamate. 5-Formiminotetrahydrofolate + L-Glutamate <=> Tetrahydrofolate + N-Formimino-L-glutamate (R02287, EC 2.1.2.5). Catalysed by glutamate formiminotransferase / 5-formyltetrahydrofolate cyclo-ligase: ftcD (C3V43_06990).

## Isoleucine biosynthesis, pyruvate => 2-oxobutanoate (module M00535, complete in this genome)
1. Pyruvate <=> (R)-2-Methylmalate. Acetyl-CoA + Pyruvate + H2O <=> (R)-2-Methylmalate + CoA (R07399, EC 2.3.3.21). Catalysed by (R)-citramalate synthase: C3V43_06830.
2. (R)-2-Methylmalate <=> 2-Methylmaleate. (R)-2-Methylmalate <=> 2-Methylmaleate + H2O (R03896, EC 4.2.1.35). Catalysed by 3-isopropylmalate/(R)-2-methylmalate dehydratase large subunit: leuC (C3V43_06840); 3-isopropylmalate/(R)-2-methylmalate dehydratase small subunit: leuD (C3V43_06835).
3. 2-Methylmaleate <=> D-erythro-3-Methylmalate. 2-Methylmaleate + H2O <=> D-erythro-3-Methylmalate (R03898, EC 4.2.1.35). Catalysed by 3-isopropylmalate/(R)-2-methylmalate dehydratase large subunit: leuC; 3-isopropylmalate/(R)-2-methylmalate dehydratase small subunit: leuD.
4. D-erythro-3-Methylmalate <=> 2-Oxobutanoate. 2-Oxobutanoate + CO2 + NADH + H+ <=> D-erythro-3-Methylmalate + NAD+ (R00994, EC 1.1.1.85). Catalysed by 3-isopropylmalate dehydrogenase: leuB (C3V43_06825).

## Glycine cleavage system (module M00621, complete in this genome)
1. Glycine + Lipoylprotein <=> [Protein]-S8-aminomethyldihydrolipoyllysine + CO2 (R03425, EC 1.4.4.2). Catalysed by glycine cleavage system P protein (glycine dehydrogenase): gcvP (C3V43_03810).
2. [Protein]-S8-aminomethyldihydrolipoyllysine + Tetrahydrofolate <=> Dihydrolipoylprotein + 5,10-Methylenetetrahydrofolate + Ammonia (R04125, EC 2.1.2.10). Catalysed by glycine cleavage system T protein (aminomethyltransferase): gcvT (C3V43_01360).
3. Dihydrolipoylprotein <=> Lipoylprotein. Dihydrolipoylprotein + NAD+ <=> Lipoylprotein + NADH + H+ (R03815, EC 1.8.1.4). Catalysed by dihydrolipoyl dehydrogenase: lpdA (C3V43_08870).
4. From the substrate of step 2: Glycine + Tetrahydrofolate <=> Ammonia + 5,10-Methylenetetrahydrofolate. Glycine + Tetrahydrofolate + NAD+ <=> 5,10-Methylenetetrahydrofolate + Ammonia + CO2 + NADH + H+ (R01221, EC 1.4.1.27). Catalysed by glycine cleavage system P protein (glycine dehydrogenase): gcvP; dihydrolipoyl dehydrogenase: lpdA; glycine cleavage system T protein (aminomethyltransferase): gcvT; glycine cleavage system H protein: gcvH (C3V43_08140).

## Leucine biosynthesis, 2-oxoisovalerate => 2-oxoisocaproate (module M00432, complete in this genome)
1. 3-Methyl-2-oxobutanoic acid + Acetyl-CoA <=> alpha-Isopropylmalate. alpha-Isopropylmalate + CoA <=> Acetyl-CoA + 3-Methyl-2-oxobutanoic acid + H2O (R01213, EC 2.3.3.13). Catalysed by 2-isopropylmalate synthase: C3V43_06845.
2. alpha-Isopropylmalate => (2R,3S)-3-Isopropylmalate. alpha-Isopropylmalate <=> 2-Isopropylmaleate + H2O (R03968, EC 4.2.1.33). Catalysed by 3-isopropylmalate/(R)-2-methylmalate dehydratase large subunit: leuC; 3-isopropylmalate/(R)-2-methylmalate dehydratase small subunit: leuD. Then: (2R,3S)-3-Isopropylmalate <=> 2-Isopropylmaleate + H2O (R04001, EC 4.2.1.33). Catalysed by 3-isopropylmalate/(R)-2-methylmalate dehydratase large subunit: leuC; 3-isopropylmalate/(R)-2-methylmalate dehydratase small subunit: leuD.
3. (2R,3S)-3-Isopropylmalate <=> 4-Methyl-2-oxopentanoate. (2R,3S)-3-Isopropylmalate + NAD+ <=> (2S)-2-Isopropyl-3-oxosuccinate + NADH + H+ (R04426, EC 1.1.1.85). Catalysed by 3-isopropylmalate dehydrogenase: leuB. Then: 4-Methyl-2-oxopentanoate + CO2 <=> (2S)-2-Isopropyl-3-oxosuccinate (R01652). Non-enzymatic.

## Pyruvate oxidation, pyruvate => acetyl-CoA (module M00307, complete in this genome)
1. Pyruvate + Thiamin diphosphate => 2-(alpha-Hydroxyethyl)thiamine diphosphate. Pyruvate + Thiamin diphosphate <=> 2-(alpha-Hydroxyethyl)thiamine diphosphate + CO2 (R00014, EC 2.2.1.6). Catalysed by acetolactate synthase I/II/III large subunit: ilvB; acetolactate synthase I/III small subunit: ilvN.
2. 2-(alpha-Hydroxyethyl)thiamine diphosphate + Enzyme N6-(lipoyl)lysine => [Dihydrolipoyllysine-residue acetyltransferase] S-acetyldihydrolipoyllysine + Thiamin diphosphate. Reaction R03270. No gene is listed for this step.
3. [Dihydrolipoyllysine-residue acetyltransferase] S-acetyldihydrolipoyllysine => Acetyl-CoA + Enzyme N6-(dihydrolipoyl)lysine. Reaction R02569. No gene is listed for this step.
* Alternative to steps 1-3: Pyruvate <=> Acetyl-CoA. Pyruvate + CoA + NAD+ <=> Acetyl-CoA + CO2 + NADH + H+ (R00209, EC 1.2.1.104). Catalysed by dihydrolipoyl dehydrogenase: lpdA. Alternatively: 2 Reduced ferredoxin + Acetyl-CoA + CO2 + 2 H+ <=> 2 Oxidized ferredoxin + Pyruvate + CoA (R01196, EC 1.2.7.1, 1.2.7.11). Catalysed by 2-oxoglutarate/2-oxoacid ferredoxin oxidoreductase subunit alpha: C3V43_04920, C3V43_08685; 2-oxoglutarate/2-oxoacid ferredoxin oxidoreductase subunit beta: C3V43_04930, C3V43_08690; pyruvate-ferredoxin/flavodoxin oxidoreductase: nifJ (C3V43_12120). Alternatively: Pyruvate + CoA + Oxidized flavodoxin <=> Acetyl-CoA + CO2 + Reduced flavodoxin (R10866, EC 1.2.8.1). Catalysed by pyruvate-ferredoxin/flavodoxin oxidoreductase: nifJ.
4. Enzyme N6-(dihydrolipoyl)lysine <=> Enzyme N6-(lipoyl)lysine. Enzyme N6-(dihydrolipoyl)lysine + NAD+ <=> Enzyme N6-(lipoyl)lysine + NADH + H+ (R07618, EC 1.8.1.4). Catalysed by dihydrolipoyl dehydrogenase: lpdA.

## dTDP-L-Rha biosynthesis, Glc-1P => dTDP-L-Rha (module M00793, complete in this genome)
1. D-Glucose 1-phosphate <=> dTDP-glucose. dTTP + D-Glucose 1-phosphate <=> Diphosphate + dTDP-glucose (R02328, EC 2.7.7.24). Catalysed by glucose-1-phosphate thymidylyltransferase: rfbA (C3V43_05660).
2. dTDP-glucose <=> dTDP-4-oxo-6-deoxy-D-glucose. dTDP-glucose <=> dTDP-4-oxo-6-deoxy-D-glucose + H2O (R06513, EC 4.2.1.46). Catalysed by dTDP-glucose 4,6-dehydratase: rfbB (C3V43_05655).
3. dTDP-4-oxo-6-deoxy-D-glucose <=> dTDP-4-dehydro-beta-L-rhamnose (R06514, EC 5.1.3.13). Catalysed by dTDP-4-dehydrorhamnose 3,5-epimerase: rfbC (C3V43_03490).
4. dTDP-4-dehydro-beta-L-rhamnose <=> dTDP-L-rhamnose. dTDP-L-rhamnose + NADP+ <=> dTDP-4-dehydro-beta-L-rhamnose + NADPH + H+ (R02777, EC 1.1.1.133). Catalysed by dTDP-4-dehydrorhamnose reductase: rfbD (C3V43_04335), rfbD (C3V43_12420).

## Lipoic acid biosynthesis, plants and bacteria, octanoyl-ACP => dihydrolipoyl-E2/H (module M00881, complete in this genome)
1. Octanoyl-[acp] <=> [Lipoyl-carrier protein E2]-N6-octanoyl-L-lysine. Octanoyl-[acp] + Lipoyl-carrier protein E2 <=> [Lipoyl-carrier protein E2]-N6-octanoyl-L-lysine + Acyl-carrier protein (R12427, EC 2.3.1.181). Catalysed by lipoyl(octanoyl) transferase: C3V43_03855.
2. [Lipoyl-carrier protein E2]-N6-octanoyl-L-lysine <=> Enzyme N6-(dihydrolipoyl)lysine. [Lipoyl-carrier protein E2]-N6-octanoyl-L-lysine + [Fe-S] cluster scaffold protein carrying a [4Fe-4S]2+ cluster + 2 S-Adenosyl-L-methionine + 2 Reduced [2Fe-2S] ferredoxin + 8 H+ <=> Enzyme N6-(dihydrolipoyl)lysine + [Fe-S] cluster scaffold protein + 2 Hydrogen sulfide + 4 Fe2+ + 2 L-Methionine + 2 5'-Deoxyadenosine + 2 Oxidized [2Fe-2S] ferredoxin (R12423, EC 2.8.1.8). Catalysed by lipoyl synthase: lipA (C3V43_06655).
3. From the substrate of step 1: Octanoyl-[acp] <=> [Glycine cleavage system H]-N6-octanoyl-L-lysine. Octanoyl-[acp] + Glycine cleavage system H <=> [Glycine cleavage system H]-N6-octanoyl-L-lysine + Acyl-carrier protein (R12428, EC 2.3.1.181). Catalysed by lipoyl(octanoyl) transferase: C3V43_03855.
4. [Glycine cleavage system H]-N6-octanoyl-L-lysine <=> Dihydrolipoylprotein. [Glycine cleavage system H]-N6-octanoyl-L-lysine + [Fe-S] cluster scaffold protein carrying a [4Fe-4S]2+ cluster + 2 S-Adenosyl-L-methionine + 2 Reduced [2Fe-2S] ferredoxin + 8 H+ <=> Dihydrolipoylprotein + [Fe-S] cluster scaffold protein + 2 Hydrogen sulfide + 4 Fe2+ + 2 L-Methionine + 2 5'-Deoxyadenosine + 2 Oxidized [2Fe-2S] ferredoxin (R12424, EC 2.8.1.8). Catalysed by lipoyl synthase: lipA.

## UDP-L-FucNAc biosynthesis, UDP-GlcNAc => UDP-L-FucNAc (module M00923, complete in this genome)
1. UDP-N-acetyl-alpha-D-glucosamine <=> UDP-2-acetamido-2,6-dideoxy-beta-L-arabino-hexos-4-ulose. UDP-N-acetyl-alpha-D-glucosamine <=> UDP-2-acetamido-2,6-dideoxy-beta-L-arabino-hexos-4-ulose + H2O (R09697, EC 4.2.1.115). Catalysed by UDP-N-acetylglucosamine 4,6-dehydratase: C3V43_13530, pseB (C3V43_13545).
2. UDP-2-acetamido-2,6-dideoxy-beta-L-arabino-hexos-4-ulose <=> UDP-2-acetamido-2,6-dideoxy-beta-L-lyxo-4-hexulose (R12553, EC 1.1.1.367). Catalysed by UDP-2-acetamido-2,6-beta-L-arabino-hexul-4-ose reductase: C3V43_13540.
3. UDP-2-acetamido-2,6-dideoxy-beta-L-lyxo-4-hexulose <=> UDP-2-acetamido-2,6-dideoxy-beta-L-talose. UDP-2-acetamido-2,6-dideoxy-beta-L-lyxo-4-hexulose + NADPH + H+ <=> UDP-2-acetamido-2,6-dideoxy-beta-L-talose + NADP+ (R12552, EC 1.1.1.367). Catalysed by UDP-2-acetamido-2,6-beta-L-arabino-hexul-4-ose reductase: C3V43_13540.
4. UDP-2-acetamido-2,6-dideoxy-beta-L-talose <=> UDP-N-acetyl-beta-L-fucosamine (R10676, EC 5.1.3.28). Catalysed by UDP-N-acetyl-L-fucosamine synthase: C3V43_13535.

## Serine biosynthesis, glycerate-3P => serine (module M00020, complete in this genome)
1. 3-Phospho-D-glycerate <=> 3-Phosphonooxypyruvate. 3-Phospho-D-glycerate + NAD+ <=> 3-Phosphonooxypyruvate + NADH + H+ (R01513, EC 1.1.1.95). Catalysed by D-3-phosphoglycerate dehydrogenase / 2-oxoglutarate reductase: C3V43_02035.
2. 3-Phosphonooxypyruvate <=> O-Phospho-L-serine. O-Phospho-L-serine + 2-Oxoglutarate <=> 3-Phosphonooxypyruvate + L-Glutamate (R04173, EC 2.6.1.52). Catalysed by phosphoserine aminotransferase: C3V43_02030.
3. O-Phospho-L-serine <=> L-Serine. O-Phospho-L-serine + H2O <=> L-Serine + Orthophosphate (R00582, EC 3.1.3.3). Catalysed by phosphoserine phosphatase: serB (C3V43_04405).

## Proline biosynthesis, glutamate => proline (module M00015, complete in this genome)
1. L-Glutamate <=> L-Glutamyl 5-phosphate. ATP + L-Glutamate <=> ADP + L-Glutamyl 5-phosphate (R00239, EC 2.7.2.11). Catalysed by glutamate 5-kinase: proB (C3V43_08000).
2. L-Glutamyl 5-phosphate <=> L-Glutamate 5-semialdehyde. L-Glutamate 5-semialdehyde + Orthophosphate + NADP+ <=> L-Glutamyl 5-phosphate + NADPH + H+ (R03313, EC 1.2.1.41). Catalysed by glutamate-5-semialdehyde dehydrogenase: C3V43_07995.
3. L-Glutamate 5-semialdehyde <=> (S)-1-Pyrroline-5-carboxylate. L-Glutamate 5-semialdehyde <=> (S)-1-Pyrroline-5-carboxylate + H2O (R03314). Non-enzymatic.
4. (S)-1-Pyrroline-5-carboxylate <=> L-Proline. L-Proline + NADP+ <=> (S)-1-Pyrroline-5-carboxylate + NADPH + H+ (R01251, EC 1.5.1.2). Catalysed by pyrroline-5-carboxylate reductase: proC (C3V43_07935).

## Phosphatidylethanolamine (PE) biosynthesis, PA => PS => PE (module M00093, complete in this genome)
1. Phosphatidate <=> CDP-diacylglycerol. CTP + Phosphatidate <=> Diphosphate + CDP-diacylglycerol (R01799, EC 2.7.7.41). Catalysed by phosphatidate cytidylyltransferase: C3V43_00540.
2. CDP-diacylglycerol <=> Phosphatidylserine. CDP-diacylglycerol + L-Serine <=> CMP + Phosphatidylserine (R01800, EC 2.7.8.8). Catalysed by CDP-diacylglycerol---serine O-phosphatidyltransferase: pssA (C3V43_07110).
3. Phosphatidylserine <=> Phosphatidylethanolamine. Phosphatidylserine <=> Phosphatidylethanolamine + CO2 (R02055, EC 4.1.1.65). Catalysed by phosphatidylserine decarboxylase: C3V43_07105.

## GDP-Man biosynthesis, Fru-6P => GDP-Man (module M01000, complete in this genome)
1. D-Fructose 6-phosphate <=> D-Mannose 6-phosphate. D-Mannose 6-phosphate <=> D-Fructose 6-phosphate (R00772, EC 5.3.1.8). Catalysed by mannose-6-phosphate isomerase: C3V43_01975.
2. D-Mannose 6-phosphate <=> D-Mannose 1-phosphate (R01818, EC 5.4.2.8). Catalysed by phosphomannomutase: glmM (C3V43_07030).
3. D-Mannose 1-phosphate <=> GDP-mannose. GTP + D-Mannose 1-phosphate <=> Diphosphate + GDP-mannose (R00885, EC 2.7.7.13). Catalysed by mannose-1-phosphate guanylyltransferase: C3V43_11320.

## Cysteine biosynthesis, serine => cysteine (module M00021, complete in this genome)
1. L-Serine <=> O-Acetyl-L-serine. L-Serine + Acetyl-CoA <=> O-Acetyl-L-serine + CoA (R00586, EC 2.3.1.30). Catalysed by serine O-acetyltransferase: C3V43_09285.
2. O-Acetyl-L-serine + Hydrogen sulfide <=> L-Cysteine. O-Acetyl-L-serine + Hydrogen sulfide <=> L-Cysteine + Acetate (R00897, EC 2.5.1.47). Catalysed by cysteine synthase: cysK (C3V43_09280), cysK (C3V43_11990).

## Phosphate acetyltransferase-acetate kinase pathway, acetyl-CoA => acetate (module M00579, complete in this genome)
1. Acetyl-CoA <=> Acetyl phosphate. Acetyl-CoA + Orthophosphate <=> CoA + Acetyl phosphate (R00230, EC 2.3.1.8). Catalysed by phosphate acetyltransferase: pta (C3V43_11040).
2. Acetyl phosphate <=> Acetate. ATP + Acetate <=> ADP + Acetyl phosphate (R00315, EC 2.7.2.1). Catalysed by acetate kinase: C3V43_11035.

## CAM (Crassulacean acid metabolism), light (module M00169, complete in this genome)
1. (S)-Malate <=> Pyruvate + CO2. (S)-Malate + NADP+ <=> Pyruvate + CO2 + NADPH + H+ (R00216, EC 1.1.1.40). Catalysed by malate dehydrogenase (oxaloacetate-decarboxylating)(NADP+): C3V43_05470.
2. Pyruvate <=> Phosphoenolpyruvate. ATP + Pyruvate + Orthophosphate <=> AMP + Phosphoenolpyruvate + Diphosphate (R00206, EC 2.7.9.1). Catalysed by pyruvate, orthophosphate dikinase: C3V43_04635.

## Glycogen degradation, glycogen => glucose-6P (module M00855, complete in this genome)
1. Starch <=> D-Glucose 1-phosphate. Starch + Orthophosphate <=> Amylose + D-Glucose 1-phosphate (R02111, EC 2.4.1.1). Catalysed by glycogen phosphorylase: C3V43_02565; 4-alpha-glucanotransferase: C3V43_00135; pullulanase: pulA (C3V43_01720).
2. D-Glucose 1-phosphate <=> D-Glucose 6-phosphate (R08639, EC 5.4.2.2). Catalysed by phosphoglucomutase: C3V43_13285.

## Proline degradation, proline => glutamate (module M00970, complete in this genome)
1. L-Proline <=> (S)-1-Pyrroline-5-carboxylate. L-Proline + Quinone <=> (S)-1-Pyrroline-5-carboxylate + Hydroquinone (R01253, EC 1.5.5.2). Catalysed by RHH-type transcriptional regulator, proline utilization regulon repressor / proline dehydrogenase / delta 1-pyrroline-5-carboxylate dehydrogenase: C3V43_08695.
2. (S)-1-Pyrroline-5-carboxylate <=> L-Glutamate 5-semialdehyde. L-Glutamate 5-semialdehyde <=> (S)-1-Pyrroline-5-carboxylate + H2O (R03314). Non-enzymatic.
3. L-Glutamate 5-semialdehyde <=> L-Glutamate. L-Glutamate 5-semialdehyde + NADP+ + H2O <=> L-Glutamate + NADPH + H+ (R13148, EC 1.2.1.88). Catalysed by RHH-type transcriptional regulator, proline utilization regulon repressor / proline dehydrogenase / delta 1-pyrroline-5-carboxylate dehydrogenase: C3V43_08695.

## GDP-L-Fuc biosynthesis, GDP-Man => GDP-L-Fuc (module M01016, complete in this genome)
1. GDP-mannose <=> GDP-4-dehydro-6-deoxy-D-mannose. GDP-mannose <=> GDP-4-dehydro-6-deoxy-D-mannose + H2O (R00888, EC 4.2.1.47). Catalysed by GDPmannose 4,6-dehydratase: gmd (C3V43_13315).
2. GDP-4-dehydro-6-deoxy-D-mannose <=> GDP-L-fucose. GDP-L-fucose + NADP+ <=> GDP-4-dehydro-6-deoxy-D-mannose + NADPH + H+ (R05692, EC 1.1.1.271). Catalysed by GDP-L-fucose synthase: C3V43_13310.

## UDP-Galf biosynthesis, UDP-Glc => UDP-Galf (module M01004, complete in this genome)
1. UDP-glucose <=> UDP-alpha-D-galactose (R00291, EC 5.1.3.2). Catalysed by UDP-glucose 4-epimerase: galE (C3V43_03390).
2. UDP-alpha-D-galactose <=> UDP-alpha-D-galactofuranose (R00505, EC 5.4.99.9). Catalysed by UDP-galactopyranose mutase: glf (C3V43_10110).

## Citrate cycle (TCA cycle, Krebs cycle) (module M00009, partly present)
1. Acetyl-CoA + Oxaloacetate <=> Citrate. Reaction R00351 (C3V43_05845), as in step 1 of module M00010.
2. Citrate <=> Isocitrate. Reaction R01325 (C3V43_05855), as in step 2 of module M00010. Then: Reaction R01900 (C3V43_05855), as in step 2 of module M00010. Alternatively: Reaction R01324 (C3V43_05855), as in step 2 of module M00010.
3. Isocitrate <=> 2-Oxoglutarate. Reaction R01899 (C3V43_05850), as in step 3 of module M00010. Then: Reaction R00268 (C3V43_05850), as in step 3 of module M00010. Alternatively: Reaction R00267 (C3V43_05850), as in step 3 of module M00010.
4. 2-Oxoglutarate + Enzyme N6-(lipoyl)lysine => [Dihydrolipoyllysine-residue succinyltransferase] S-succinyldihydrolipoyllysine. Reaction R00621 then R03316 or R01700. No gene is listed for this step.
5. [Dihydrolipoyllysine-residue succinyltransferase] S-succinyldihydrolipoyllysine => Succinyl-CoA + Enzyme N6-(dihydrolipoyl)lysine. Reaction R02570. No gene is listed for this step.
6. Enzyme N6-(dihydrolipoyl)lysine <=> Enzyme N6-(lipoyl)lysine. Reaction R07618 (lpdA), as in step 4 of module M00307.
* Alternative to steps 4-5: 2-Oxoglutarate <=> Succinyl-CoA. 2 Reduced ferredoxin + Succinyl-CoA + CO2 + 2 H+ <=> 2 Oxidized ferredoxin + 2-Oxoglutarate + CoA (R01197, EC 1.2.7.11, 1.2.7.3). Catalysed by 2-oxoglutarate/2-oxoacid ferredoxin oxidoreductase subunit alpha: C3V43_04920, C3V43_08685; 2-oxoglutarate/2-oxoacid ferredoxin oxidoreductase subunit beta: C3V43_04930, C3V43_08690; 2-oxoglutarate ferredoxin oxidoreductase subunit delta: C3V43_04915; 2-oxoglutarate ferredoxin oxidoreductase subunit gamma: C3V43_04935.
7. Succinyl-CoA <=> Succinate. Reaction R00405 or R00432 or R00727 or R10343. No gene is listed for this step.
8. Succinate <=> Fumarate. Quinone + Succinate <=> Hydroquinone + Fumarate (R02164, EC 1.3.5.1). Catalysed by succinate dehydrogenase flavoprotein subunit: C3V43_08820; succinate dehydrogenase iron-sulfur subunit: C3V43_08815; succinate dehydrogenase cytochrome b subunit: C3V43_08825.
9. Fumarate <=> (S)-Malate. (S)-Malate <=> Fumarate + H2O (R01082, EC 4.2.1.2). Catalysed by fumarate hydratase, class I: C3V43_07250.
10. (S)-Malate <=> Oxaloacetate. (S)-Malate + NAD+ <=> Oxaloacetate + NADH + H+ (R00342, EC 1.1.1.37). Catalysed by malate dehydrogenase: mdh (C3V43_06225).

## De novo purine biosynthesis, PRPP + glutamine => IMP (module M00048, partly present)
1. 5-Phospho-alpha-D-ribose 1-diphosphate + L-Glutamine <=> 5-Phosphoribosylamine. 5-Phosphoribosylamine + Diphosphate + L-Glutamate <=> L-Glutamine + 5-Phospho-alpha-D-ribose 1-diphosphate + H2O (R01072, EC 2.4.2.14). Catalysed by amidophosphoribosyltransferase: C3V43_01370, C3V43_02815.
2. 5-Phosphoribosylamine <=> 5'-Phosphoribosylglycinamide. ATP + 5-Phosphoribosylamine + Glycine <=> ADP + Orthophosphate + 5'-Phosphoribosylglycinamide (R04144, EC 6.3.4.13). Catalysed by phosphoribosylamine---glycine ligase: C3V43_09305.
3. 5'-Phosphoribosylglycinamide <=> 5'-Phosphoribosyl-N-formylglycinamide. 10-Formyltetrahydrofolate + 5'-Phosphoribosylglycinamide <=> Tetrahydrofolate + 5'-Phosphoribosyl-N-formylglycinamide (R04325, EC 2.1.2.2). Catalysed by phosphoribosylglycinamide formyltransferase 1: purN (C3V43_10065). Alternatively: Formate + ATP + 5'-Phosphoribosylglycinamide <=> ADP + Orthophosphate + 5'-Phosphoribosyl-N-formylglycinamide (R06974, EC 6.3.1.21). Catalysed by phosphoribosylglycinamide formyltransferase 2: C3V43_04535.
4. 5'-Phosphoribosyl-N-formylglycinamide <=> 2-(Formamido)-N1-(5'-phosphoribosyl)acetamidine. ATP + 5'-Phosphoribosyl-N-formylglycinamide + L-Glutamine + H2O <=> ADP + Orthophosphate + 2-(Formamido)-N1-(5'-phosphoribosyl)acetamidine + L-Glutamate (R04463, EC 6.3.5.3). Catalysed by phosphoribosylformylglycinamidine synthase: C3V43_12435.
5. 2-(Formamido)-N1-(5'-phosphoribosyl)acetamidine <=> Aminoimidazole ribotide. ATP + 2-(Formamido)-N1-(5'-phosphoribosyl)acetamidine <=> ADP + Orthophosphate + Aminoimidazole ribotide (R04208, EC 6.3.3.1). Catalysed by phosphoribosylformylglycinamidine cyclo-ligase: C3V43_14015.
6. Aminoimidazole ribotide <=> 5-Carboxyamino-1-(5-phospho-D-ribosyl)imidazole. Reaction R07404. No gene is listed for this step.
7. 5-Carboxyamino-1-(5-phospho-D-ribosyl)imidazole <=> 1-(5-Phospho-D-ribosyl)-5-amino-4-imidazolecarboxylate (R07405, EC 5.4.99.18). Catalysed by 5-(carboxyamino)imidazole ribonucleotide mutase: purE (C3V43_08145).
8. 1-(5-Phospho-D-ribosyl)-5-amino-4-imidazolecarboxylate <=> 1-(5'-Phosphoribosyl)-5-amino-4-(N-succinocarboxamide)-imidazole. ATP + 1-(5-Phospho-D-ribosyl)-5-amino-4-imidazolecarboxylate + L-Aspartate <=> ADP + Orthophosphate + 1-(5'-Phosphoribosyl)-5-amino-4-(N-succinocarboxamide)-imidazole (R04591, EC 6.3.2.6). Catalysed by phosphoribosylaminoimidazole-succinocarboxamide synthase: C3V43_13975.
9. 1-(5'-Phosphoribosyl)-5-amino-4-(N-succinocarboxamide)-imidazole <=> 1-(5'-Phosphoribosyl)-5-amino-4-imidazolecarboxamide. 1-(5'-Phosphoribosyl)-5-amino-4-(N-succinocarboxamide)-imidazole <=> Fumarate + 1-(5'-Phosphoribosyl)-5-amino-4-imidazolecarboxamide (R04559, EC 4.3.2.2). Catalysed by adenylosuccinate lyase: C3V43_14315.
10. 1-(5'-Phosphoribosyl)-5-amino-4-imidazolecarboxamide <=> 1-(5'-Phosphoribosyl)-5-formamido-4-imidazolecarboxamide. 10-Formyltetrahydrofolate + 1-(5'-Phosphoribosyl)-5-amino-4-imidazolecarboxamide <=> Tetrahydrofolate + 1-(5'-Phosphoribosyl)-5-formamido-4-imidazolecarboxamide (R04560, EC 2.1.2.3). Catalysed by phosphoribosylaminoimidazolecarboxamide formyltransferase / IMP cyclohydrolase: C3V43_07610.
11. 1-(5'-Phosphoribosyl)-5-formamido-4-imidazolecarboxamide <=> IMP. IMP + H2O <=> 1-(5'-Phosphoribosyl)-5-formamido-4-imidazolecarboxamide (R01127, EC 3.5.4.10). Catalysed by phosphoribosylaminoimidazolecarboxamide formyltransferase / IMP cyclohydrolase: C3V43_07610.

## KDO2-lipid A biosynthesis, Raetz pathway, LpxL-LpxM type (module M00060, partly present)
1. UDP-N-acetyl-alpha-D-glucosamine <=> UDP-3-O-(3-hydroxytetradecanoyl)-N-acetylglucosamine. (3R)-3-Hydroxytetradecanoyl-[acyl-carrier protein] + UDP-N-acetyl-alpha-D-glucosamine <=> Acyl-carrier protein + UDP-3-O-(3-hydroxytetradecanoyl)-N-acetylglucosamine (R04567, EC 2.3.1.129). Catalysed by UDP-N-acetylglucosamine acyltransferase: C3V43_11870.
2. UDP-3-O-(3-hydroxytetradecanoyl)-N-acetylglucosamine <=> UDP-3-O-(3-hydroxytetradecanoyl)-D-glucosamine. UDP-3-O-(3-hydroxytetradecanoyl)-N-acetylglucosamine + H2O <=> UDP-3-O-(3-hydroxytetradecanoyl)-D-glucosamine + Acetate (R04587, EC 3.5.1.108). Catalysed by UDP-3-O-[3-hydroxymyristoyl] N-acetylglucosamine deacetylase / 3-hydroxyacyl-[acyl-carrier-protein] dehydratase: C3V43_11875.
3. UDP-3-O-(3-hydroxytetradecanoyl)-D-glucosamine <=> UDP-2,3-bis(3-hydroxytetradecanoyl)glucosamine. UDP-3-O-(3-hydroxytetradecanoyl)-D-glucosamine + (3R)-3-Hydroxytetradecanoyl-[acyl-carrier protein] <=> UDP-2,3-bis(3-hydroxytetradecanoyl)glucosamine + Acyl-carrier protein (R04550, EC 2.3.1.191). Catalysed by UDP-3-O-[3-hydroxymyristoyl] glucosamine N-acyltransferase: lpxD (C3V43_11880).
4. UDP-2,3-bis(3-hydroxytetradecanoyl)glucosamine <=> Lipid X. UDP-2,3-bis(3-hydroxytetradecanoyl)glucosamine + H2O <=> UMP + Lipid X (R04549, EC 3.6.1.54). Catalysed by UDP-2,3-diacylglucosamine hydrolase: C3V43_11025.
5. UDP-2,3-bis(3-hydroxytetradecanoyl)glucosamine + Lipid X <=> Lipid A disaccharide. UDP-2,3-bis(3-hydroxytetradecanoyl)glucosamine + Lipid X <=> UDP + Lipid A disaccharide (R04606, EC 2.4.1.182). Catalysed by lipid-A-disaccharide synthase: lpxB (C3V43_00530).
6. Lipid A disaccharide <=> 2,3,2'3'-Tetrakis(3-hydroxytetradecanoyl)-D-glucosaminyl-1,6-beta-D-glucosamine 1,4'-bisphosphate. ATP + Lipid A disaccharide <=> ADP + 2,3,2'3'-Tetrakis(3-hydroxytetradecanoyl)-D-glucosaminyl-1,6-beta-D-glucosamine 1,4'-bisphosphate (R04657, EC 2.7.1.130). Catalysed by tetraacyldisaccharide 4'-kinase: lpxK (C3V43_14185).
7. 2,3,2'3'-Tetrakis(3-hydroxytetradecanoyl)-D-glucosaminyl-1,6-beta-D-glucosamine 1,4'-bisphosphate <=> 3-Deoxy-D-manno-octulosonyl-lipid IV(A). 2,3,2'3'-Tetrakis(3-hydroxytetradecanoyl)-D-glucosaminyl-1,6-beta-D-glucosamine 1,4'-bisphosphate + CMP-3-deoxy-D-manno-octulosonate <=> 3-Deoxy-D-manno-octulosonyl-lipid IV(A) + CMP (R04658, EC 2.4.99.12). Catalysed by 3-deoxy-D-manno-octulosonic-acid transferase: C3V43_06495.
8. 3-Deoxy-D-manno-octulosonyl-lipid IV(A) <=> KDO2-lipid IVA. 3-Deoxy-D-manno-octulosonyl-lipid IV(A) + CMP-3-deoxy-D-manno-octulosonate <=> KDO2-lipid IVA + CMP (R05074, EC 2.4.99.13). Catalysed by 3-deoxy-D-manno-octulosonic-acid transferase: C3V43_06495.
9. KDO2-lipid IVA <=> Lauroyl-KDO2-lipid IV(A). Dodecanoyl-[acyl-carrier protein] + KDO2-lipid IVA <=> Lauroyl-KDO2-lipid IV(A) + Acyl-carrier protein (R05146, EC 2.3.1.241). Catalysed by Kdo2-lipid IVA lauroyltransferase/acyltransferase: C3V43_00200.
10. Lauroyl-KDO2-lipid IV(A) <=> KDO2-lipid A. Reaction R05075. No gene is listed for this step.

## Riboflavin biosynthesis, plants and bacteria, GTP => riboflavin/FMN/FAD (module M00125, partly present)
1. GTP <=> 2,5-Diamino-6-(5-phospho-D-ribosylamino)pyrimidin-4(3H)-one. GTP + 4 H2O <=> Formate + 2,5-Diamino-6-(5-phospho-D-ribosylamino)pyrimidin-4(3H)-one + 2 Orthophosphate (R00425, EC 3.5.4.25). Catalysed by 3,4-dihydroxy 2-butanone 4-phosphate synthase / GTP cyclohydrolase II: C3V43_14635.
2. 2,5-Diamino-6-(5-phospho-D-ribosylamino)pyrimidin-4(3H)-one <=> 5-Amino-6-(5'-phosphoribosylamino)uracil. 2,5-Diamino-6-(5-phospho-D-ribosylamino)pyrimidin-4(3H)-one + H2O <=> 5-Amino-6-(5'-phosphoribosylamino)uracil + Ammonia (R03459, EC 3.5.4.26). Catalysed by diaminohydroxyphosphoribosylaminopyrimidine deaminase / 5-amino-6-(5-phosphoribosylamino)uracil reductase: ribD (C3V43_07370).
3. 5-Amino-6-(5'-phosphoribosylamino)uracil <=> 5-Amino-6-(5'-phospho-D-ribitylamino)uracil. 5-Amino-6-(5'-phospho-D-ribitylamino)uracil + NADP+ <=> 5-Amino-6-(5'-phosphoribosylamino)uracil + NADPH + H+ (R03458, EC 1.1.1.193). Catalysed by diaminohydroxyphosphoribosylaminopyrimidine deaminase / 5-amino-6-(5-phosphoribosylamino)uracil reductase: ribD.
4. 5-Amino-6-(5'-phospho-D-ribitylamino)uracil <=> 5-Amino-6-(1-D-ribitylamino)uracil. Reaction R07280. No gene is listed for this step.
5. New starting compound: D-Ribulose 5-phosphate <=> L-3,4-Dihydroxybutan-2-one 4-phosphate. D-Ribulose 5-phosphate <=> L-3,4-Dihydroxybutan-2-one 4-phosphate + Formate (R07281, EC 4.1.99.12). Catalysed by 3,4-dihydroxy 2-butanone 4-phosphate synthase: ribB (C3V43_10790); 3,4-dihydroxy 2-butanone 4-phosphate synthase / GTP cyclohydrolase II: C3V43_14635.
6. 5-Amino-6-(1-D-ribitylamino)uracil + L-3,4-Dihydroxybutan-2-one 4-phosphate <=> 6,7-Dimethyl-8-(D-ribityl)lumazine. 5-Amino-6-(1-D-ribitylamino)uracil + L-3,4-Dihydroxybutan-2-one 4-phosphate <=> 6,7-Dimethyl-8-(D-ribityl)lumazine + 2 H2O + Orthophosphate (R04457, EC 2.5.1.78). Catalysed by 6,7-dimethyl-8-ribityllumazine synthase: C3V43_13810.
7. 6,7-Dimethyl-8-(D-ribityl)lumazine <=> Riboflavin. 2 6,7-Dimethyl-8-(D-ribityl)lumazine <=> Riboflavin + 5-Amino-6-(1-D-ribitylamino)uracil (R00066, EC 2.5.1.9). Catalysed by riboflavin synthase: C3V43_13165.
8. Riboflavin <=> FMN. ATP + Riboflavin <=> ADP + FMN (R00549, EC 2.7.1.26). Catalysed by riboflavin kinase / FMN adenylyltransferase: C3V43_11165.
9. FMN <=> FAD. ATP + FMN <=> Diphosphate + FAD (R00161, EC 2.7.7.2). Catalysed by riboflavin kinase / FMN adenylyltransferase: C3V43_11165.

## C5 isoprenoid biosynthesis, non-mevalonate pathway (module M00096, partly present)
1. D-Glyceraldehyde 3-phosphate + Pyruvate <=> 1-Deoxy-D-xylulose 5-phosphate. Pyruvate + D-Glyceraldehyde 3-phosphate <=> 1-Deoxy-D-xylulose 5-phosphate + CO2 (R05636, EC 2.2.1.7). Catalysed by 1-deoxy-D-xylulose-5-phosphate synthase: dxs (C3V43_11800).
2. 1-Deoxy-D-xylulose 5-phosphate <=> 2-C-Methyl-D-erythritol 4-phosphate. 2-C-Methyl-D-erythritol 4-phosphate + NADP+ <=> 1-Deoxy-D-xylulose 5-phosphate + NADPH + H+ (R05688, EC 1.1.1.267). Catalysed by 1-deoxy-D-xylulose-5-phosphate reductoisomerase: C3V43_05550.
3. 2-C-Methyl-D-erythritol 4-phosphate <=> 4-(Cytidine 5'-diphospho)-2-C-methyl-D-erythritol. 2-C-Methyl-D-erythritol 4-phosphate + CTP <=> 4-(Cytidine 5'-diphospho)-2-C-methyl-D-erythritol + Diphosphate (R05633, EC 2.7.7.60). Catalysed by 2-C-methyl-D-erythritol 4-phosphate cytidylyltransferase: C3V43_06190.
4. 4-(Cytidine 5'-diphospho)-2-C-methyl-D-erythritol <=> 2-Phospho-4-(cytidine 5'-diphospho)-2-C-methyl-D-erythritol. 4-(Cytidine 5'-diphospho)-2-C-methyl-D-erythritol + ATP <=> 2-Phospho-4-(cytidine 5'-diphospho)-2-C-methyl-D-erythritol + ADP (R05634, EC 2.7.1.148). Catalysed by 4-diphosphocytidyl-2-C-methyl-D-erythritol kinase: C3V43_04530.
5. 2-Phospho-4-(cytidine 5'-diphospho)-2-C-methyl-D-erythritol <=> 2-C-Methyl-D-erythritol 2,4-cyclodiphosphate. 2-Phospho-4-(cytidine 5'-diphospho)-2-C-methyl-D-erythritol <=> 2-C-Methyl-D-erythritol 2,4-cyclodiphosphate + CMP (R05637, EC 4.6.1.12). Catalysed by 2-C-methyl-D-erythritol 2,4-cyclodiphosphate synthase: C3V43_14375.
6. 2-C-Methyl-D-erythritol 2,4-cyclodiphosphate <=> 1-Hydroxy-2-methyl-2-butenyl 4-diphosphate. 2-C-Methyl-D-erythritol 2,4-cyclodiphosphate + 2 Reduced ferredoxin <=> 1-Hydroxy-2-methyl-2-butenyl 4-diphosphate + H2O + 2 Oxidized ferredoxin (R08689, EC 1.17.7.1). Catalysed by (E)-4-hydroxy-3-methylbut-2-enyl-diphosphate synthase: C3V43_08150. Alternatively: 1-Hydroxy-2-methyl-2-butenyl 4-diphosphate + H2O + Oxidized flavodoxin <=> 2-C-Methyl-D-erythritol 2,4-cyclodiphosphate + Reduced flavodoxin (R10859, EC 1.17.7.3). Catalysed by (E)-4-hydroxy-3-methylbut-2-enyl-diphosphate synthase: C3V43_08150.
7. 1-Hydroxy-2-methyl-2-butenyl 4-diphosphate <=> Isopentenyl diphosphate. 1-Hydroxy-2-methyl-2-butenyl 4-diphosphate + 2 Reduced ferredoxin + 2 H+ <=> Isopentenyl diphosphate + 2 Oxidized ferredoxin + H2O (R05884, EC 1.17.7.4). Catalysed by 4-hydroxy-3-methylbut-2-en-1-yl diphosphate reductase: C3V43_05835.
8. Isopentenyl diphosphate <=> Dimethylallyl diphosphate. Reaction R01123. No gene is listed for this step.

## Pimeloyl-ACP biosynthesis, BioC-BioH pathway, malonyl-ACP => pimeloyl-ACP (module M00572, partly present)
1. Malonyl-[acyl-carrier protein] <=> Malonyl-[acp] methyl ester. S-Adenosyl-L-methionine + Malonyl-[acyl-carrier protein] <=> S-Adenosyl-L-homocysteine + Malonyl-[acp] methyl ester (R09543, EC 2.1.1.197). Catalysed by malonyl-CoA O-methyltransferase: bioC (C3V43_02475).
2. Malonyl-[acp] methyl ester <=> 3-Ketoglutaryl-[acp] methyl ester. Malonyl-[acp] methyl ester + Malonyl-[acyl-carrier protein] <=> 3-Ketoglutaryl-[acp] methyl ester + CO2 + Acyl-carrier protein (R10115, EC 2.3.1.179). Catalysed by 3-oxoacyl-[acyl-carrier-protein] synthase II: fabF.
3. 3-Ketoglutaryl-[acp] methyl ester <=> 3-Hydroxyglutaryl-[acp] methyl ester. 3-Ketoglutaryl-[acp] methyl ester + NADPH + H+ <=> 3-Hydroxyglutaryl-[acp] methyl ester + NADP+ (R10116, EC 1.1.1.100). Catalysed by 3-oxoacyl-[acyl-carrier protein] reductase: fabG, C3V43_13580.
4. 3-Hydroxyglutaryl-[acp] methyl ester <=> Enoylglutaryl-[acp] methyl ester. Reaction R10117. No gene is listed for this step.
5. Enoylglutaryl-[acp] methyl ester <=> Glutaryl-[acp] methyl ester. Enoylglutaryl-[acp] methyl ester + NADPH + H+ <=> Glutaryl-[acp] methyl ester + NADP+ (R10118, EC 1.3.1.10). Catalysed by enoyl-[acyl-carrier protein] reductase I: C3V43_06670.
6. Glutaryl-[acp] methyl ester <=> 3-Ketopimeloyl-[acp] methyl ester. Glutaryl-[acp] methyl ester + Malonyl-[acyl-carrier protein] <=> 3-Ketopimeloyl-[acp] methyl ester + CO2 + Acyl-carrier protein (R10119, EC 2.3.1.179). Catalysed by 3-oxoacyl-[acyl-carrier-protein] synthase II: fabF.
